Path2Models BMID000000141440: Glycerophospholipid metabolism
Organism: Archaeoglobus profundus (strain DSM 5631 / JCM 9629 / NBRC 100127 / Av18)
9 reactions and 9 genes.
The model assigns no subsystems; reactions are grouped by the KEGG pathway of their KEGG reaction, so a group may be only a fragment of its pathway. Arrows are two-way because the pipeline did not curate directions.

reaction | equation | compartment | EC | gene rule | PMID
MNXR58187_i: CDP-diacylglycerol:L-serine 3-phosphatidyltransferase | H(+) + CMP + 3-sn-phosphatidyl-L-serine <=> a CDP-diacylglycerol + L-serine | intracellular | 2.7.8.8 | pssA or MetaCyc_GJI1_888_MONOMER | -
MNXR1099_i: CDP-diacylglycerol:sn-glycerol-3-phosphate 3-phosphatidyltransferase | H(+) + CMP + 3-(3-sn-phosphatidyl)-sn-glycerol 1-phosphate <=> a CDP-diacylglycerol + sn-glycerol 3-phosphate(2-) | intracellular | 2.7.8.5 | pgsA | -
MNXR5890_i: CTP:phosphatidate cytidyltransferase | H(+) + diphosphate(3-) + a CDP-diacylglycerol <=> H(+) + a 1,2-diacylglycerol-3-phosphate + CTP(3-) | intracellular | 2.7.7.41 | MetaCyc_GJI1_1640_MONOMER | -
MNXR1091_i: CTP:2,3-bis-O-(geranylgeranyl)-sn-glycerol-1-phosphate cytidylyltransferase | H(+) + diphosphate(3-) + CDP-2,3-bis-O-(geranylgeranyl)-sn-glycerol <=> H(+) + 2,3-bis-O-(geranylgeranyl)glycerol 1-phosphate(2-) + CTP(3-) | intracellular | 2.7.7.67 | - | -
MNXR57045_i: Geranylgeranyl diphosphate:sn-3-O-(geranylgeranyl)glycerol 1-phosphate geranylgeranyltransferase | Geranylgeranyl diphosphate + sn-3-O-(geranylgeranyl)glycerol 1-phosphate(2-) <=> diphosphate(3-) + 2,3-bis-O-(geranylgeranyl)glycerol 1-phosphate(2-) | intracellular | 2.5.1.42 | MetaCyc_GJI1_793_MONOMER | -
MNXR57044_i: Geranylgeranyl diphosphate:sn-glyceryl phosphate geranylgeranyltransferase | diphosphate(3-) + sn-3-O-(geranylgeranyl)glycerol 1-phosphate(2-) <=> sn-glycerol 1-phosphate(2-) + Geranylgeranyl diphosphate | intracellular | 2.5.1.41 | MetaCyc_GJI1_310_MONOMER or MetaCyc_GJI1_1018_MONOMER | -
MNXR6571_i: sn-Glycerol-1-phosphate:NADP 2-oxidoreductase | H(+) + NADPH + glycerone phosphate <=> sn-glycerol 1-phosphate(2-) + NADP(+) | intracellular | 1.1.1.261 | - | -
MNXR57369_i: L-1-phosphatidylethanolamine:L-serine phosphatidyltransferase | ethanolamine + 3-sn-phosphatidyl-L-serine <=> sn-glycero-3-phosphoethanolamine zwitterion + L-serine | intracellular | 2.7.8.29 | ARCPR_RS04310 | -
MNXR56304_i: Phsophatidyl-L-serine carboxy-lyase | H(+) + 3-sn-phosphatidyl-L-serine <=> CO(2) + sn-glycero-3-phosphoethanolamine zwitterion | intracellular | 4.1.1.65 | ARCPR_RS04310 or MetaCyc_GJI1_887_MONOMER | -